# Cardiolipin Biosynthesis CL(11:0/i-13:0/22:0/22:0) (SMP0187297)

Organism: Homo sapiens
Category: Metabolite Pathway / Metabolic

## Summary
Cardiolipin (CL) is an important component of the inner mitochondrial membrane where it constitutes about 20% of the total lipid composition. It is essential for the optimal function of numerous enzymes that are involved in mitochondrial energy metabolism (Wikipedia). Cardiolipin biosynthesis occurs mainly in the mitochondria, but there also exists an alternative synthesis route for CDP-diacylglycerol that takes place in the endoplasmic reticulum. This second route may supplement this pathway. All membrane-localized enzymes are coloured dark green in the image. First, dihydroxyacetone phosphate (or glycerone phosphate) from glycolysis is used by the cytosolic enzyme glycerol-3-phosphate dehydrogenase [NAD(+)] to synthesize sn-glycerol 3-phosphate. Second, the mitochondrial outer membrane enzyme glycerol-3-phosphate acyltransferase esterifies an acyl-group to the sn-1 position of sn-glycerol 3-phosphate to form 1-acyl-sn-glycerol 3-phosphate (lysophosphatidic acid or LPA). Third, the enzyme 1-acyl-sn-glycerol-3-phosphate acyltransferase converts LPA into phosphatidic acid (PA or 1,2-diacyl-sn-glycerol 3-phosphate) by esterifying an acyl-group to the sn-2 position of the glycerol backbone. PA is then transferred to the inner mitochondrial membrane to continue cardiolipin synthesis. Fourth, magnesium-dependent phosphatidate cytidylyltransferase catalyzes the conversion of PA into CDP-diacylglycerol. Fifth, CDP-diacylglycerol--glycerol-3-phosphate 3-phosphatidyltransferase synthesizes phosphatidylglycerophosphate (PGP). Sixth, phosphatidylglycerophosphatase and protein-tyrosine phosphatase dephosphorylates PGP to form phosphatidylglycerol (PG). Last, cardiolipin synthase catalyzes the synthesis of cardiolipin by transferring a phosphatidyl group from a second CDP-diacylglycerol to PG. It requires a divalent metal cation cofactor.

## Proteins
Glycerol-3-phosphate dehydrogenase [NAD(+)], cytoplasmic (GPD1, P21695); 1-Acyl-sn-glycerol-3-phosphate acyltransferase epsilon (AGPAT5, Q9NUQ2); Phosphatidate cytidylyltransferase 2 (CDS2, O95674); CDP-diacylglycerol--glycerol-3-phosphate 3-phosphatidyltransferase, mitochondrial (PGS1, Q32NB8); Phosphatidylglycerophosphatase and protein-tyrosine phosphatase 1 (PTPMT1, Q8WUK0); Cardiolipin synthase (CRLS1, Q9UJA2); Glycerol-3-phosphate acyltransferase

## Genes in the diagram
GPAM

## Metabolites
CDP-DG(22:0/22:0); Coenzyme A; Cytidine monophosphate; Cytidine triphosphate; Dihydroxyacetone phosphate; Glycerol 3-phosphate; Hydrogen Ion; Isotridecanoyl-CoA; NAD; NADH; PG(16:0/16:0); Phosphate; Pyrophosphate; Undecanoyl-CoA; Water

## Reactions among these elements
1. Dihydroxyacetone phosphate + NADH => Glycerol 3-phosphate + NAD; catalyst: Glycerol-3-phosphate dehydrogenase [NAD(+)], cytoplasmic (GPD1)

## References
PMID 16678169, PMID 21173190, PMID 22409430, PMID 18238778, PMID 16460752, PMID 24549054, PMID 7772607, PMID 14702039, PMID 17974005